AGORA2 Salmonella enterica subsp enterica serovar Enteritidis str 648901 6 18: Unassigned
Organism: Salmonella enterica subsp enterica serovar Enteritidis str 648901 6 18
6 reactions and 18 genes.

reaction | equation | compartment | EC | gene rule | PMID
OAADC: Oxaloacetate Decarboxylase | H+ + Oxaloacetate → CO2 + Pyruvate | cytosol | 1.1.1.38, 1.1.1.40, 4.1.1.-, 4.1.1.3 | (SEEE1616_RS31440 or SEEE1616_RS30465) or (SEEE1616_RS37755 or SEEE1616_RS35515 or SEEE1616_RS31445 or SEEE1616_RS30470) or SEEE1616_RS41660 | -
r0318i: Propanoate:CoA ligase (AMP-forming) irreversible | ATP + H+ + Propionate → Propinol adenylate + Diphosphate | cytosol | - | SEEE1616_RS46025 or WP_000083871.1 | -
r0220: Propinol Adenylate:Coa Ligase (AMP-Forming) Ec:6.2.1.17 Ec:6.2.1.1 | Propinol adenylate + CoA ⇌ AMP + H+ + Propanoyl-CoA | cytosol | 6.2.1.17 | SEEE1616_RS46025 or WP_000083871.1 | -
r0339: ATP:(R)-Glycerate 3-Phosphotransferase Ec:2.7.1.31 | ATP + D-glycerate → 3-Phospho-D-glycerate + ADP + H+ | cytosol | 2.7.1.31 | (WP_000706485.1 or SEEE1616_RS26435 or WP_000706370.1 or SEEE1616_RS29320 or WP_000706327.1 or SEEE1616_RS37155) or (SEEE1616_RS28610 or SEEE1616_RS27065) | -
r0422: Isocitrate:NADP+ Oxidoreductase (Decarboxylating) Ec:1.1.1.42 | Isocitrate + NADP+ ⇌ oxalatosuccinate(3-) + H+ + NADPH | cytosol | 1.1.1.42 | SEEE1616_RS47420 | -
r0082: Oxalosuccinate:NADP+ Oxidoreductase (Decarboxylating) Ec:1.1.1.42 | oxalatosuccinate(3-) + H+ → 2-Oxoglutarate + CO2 | cytosol | 1.1.1.42 | SEEE1616_RS47420 | -